One subsystem of SRR9205990.asm1 (Gibbons-Lab/2021_microbiome_course_data), a genome-scale metabolic model of an organism or community that the file does not name: 4 reactions and 3 genes.
The model file names no subsystems; reactions are grouped by the subsystem or pathway that their identifiers have in BiGG, VMH, KEGG or MetaCyc, so a group may be only a fragment of its pathway.

- Geranylgeranyl diphosphate + Isopentenyl diphosphate -> All trans Pentaprenyl diphosphate + Diphosphate in the cytosol. Geranylgeranyltranstransferase (EC 2.5.1.81), encoded by k141_58_60 or k141_59_117.
- Isopentenyl diphosphate + All trans Pentaprenyl diphosphate -> All trans Hexaprenyl diphosphate + Diphosphate in the cytosol. Trans pentaprenyltranstransferase (EC 2.5.1.-), encoded by k141_58_60.
- 2-C-methyl-D-erythritol 2,4-cyclodiphosphate + Reduced ferredoxin + H+ <-> Oxidized ferredoxin + 1-hydroxy-2-methyl-2-(E)-butenyl 4-diphosphate + H2O in the cytosol. MECDPDH4E, encoded by k141_59_126.
- 2-C-methyl-D-erythritol 2,4-cyclodiphosphate + NADPH -> 1-hydroxy-2-methyl-2-(E)-butenyl 4-diphosphate + H2O + NADP+ in the cytosol. 2C-methyl-D-erythritol 2,4 cyclodiphosphate dehydratase, encoded by k141_59_126.

Subsystem: Terpenoid backbone biosynthesis